AGORA2 Escherichia coli KTE3: Reactions with no subsystem
Organism: Escherichia coli KTE3
39 reactions and 19 genes.

reaction | equation | compartment | EC | gene rule | PMID
ATP synthase (four protons for one ATP), periplasmatic | ADP [cytosol] + 4 H+ [periplasm] + phosphate [cytosol] → ATP [cytosol] + H2O [cytosol] + 3 H+ [cytosol] | several | - | - | -
cytochrome oxidase bd (ubiquinol-8: 2 protons), periplasmatic | 2 H+ [cytosol] + 0.5 O2 [cytosol] + Ubiquinol-8 [cytosol] → H2O [cytosol] + 2 H+ [periplasm] + Ubiquinone-8 [cytosol] | several | - | - | -
formate dehydrogenase (quinone-8: 2 protons), periplasmatic | Formate [cytosol] + 3 H+ [cytosol] + Ubiquinone-8 [cytosol] → CO2 [cytosol] + 2 H+ [periplasm] + Ubiquinol-8 [cytosol] | several | - | - | -
FMNH2-dependent monooxygenase | Reduced FMN + Isethionic acid + O2 → FMN + glycolaldehyde + H2O + H+ + Sulfite | cytosol | 1.14.14.5 | WP_000055976.1 or WAU_RS16130 | -
FMNH2-dependent monooxygenase (methanesulfonate) | Reduced FMN + methanesulfonate + O2 → formaldehyde + FMN + H2O + H+ + Sulfite | cytosol | 1.14.14.34, 1.14.14.5, 1.14.14. | WAU_RS16130 or WP_000055976.1 | -
FMNH2-dependent monooxygenase (ethanesulfonate) | ethanesulfonate + Reduced FMN + O2 → Acetaldehyde + FMN + H2O + H+ + Sulfite | cytosol | - | WAU_RS16130 or WP_000055976.1 | -
FMNH2-dependent monooxygenase (butanesulfonate) | butanesulfonate + Reduced FMN + O2 → Butanal + FMN + H2O + H+ + Sulfite | cytosol | 1.14.14.5 | WP_000055976.1 or WAU_RS16130 | -
FMN-dependent monooxygenase (hexanesulfonate) | Reduced FMN + hexanesulfonate + O2 → FMN + H2O + H+ + hexanal + Sulfite | cytosol | - | WP_000055976.1 or WAU_RS16130 | -
FMNH2-dependent monooxygenase (sulfoacetate) | Reduced FMN + O2 + sulfoacetate → FMN + glyoxylate + H2O + H+ + Sulfite | cytosol | - | WAU_RS16130 or WP_000055976.1 | -
Fe2 NAD oxidoreductase | 2 Fe2+ + H+ + NAD+ ⇌ 2 Fe3+ + NADH | cytosol | - | WAU_RS16965 | -
bio1 | 0.0030965 10-Formyltetrahydrofolate + 0.0030965 2-Demethylmenaquinone 8 + 0.0030965 5-Methyltetrahydrofolate + 0.0030965 acyl carrier protein + 0.025011 Peptidoglycan polymer (n subunits) + 0.0030965 Adenosylcobalamin + 0.42793 L-alanine + 0.0030965 S-Adenosyl-L-methionine + 0.2467 L-arginine + 0.20083 L-asparagine + 0.20083 L-aspartate + 40.1102 ATP + 0.0030965 calcium(2+) + 0.0030965 Chloride + 0.010648 cardiolipin (tetraoctadecanoyl, n-C18:0) + 0.010648 cardiolipin (14-methyl-hexadecanoyl, anteiso-C17) + 0.010648 cardiolipin (15-methyl-hexadecanoyl, iso-C17) + 0.0030965 CoA + 0.0030965 Co2+ + 0.025011 core oligosaccharide lipid A + 0.084104 CTP + 0.0030965 Cu2+ + 0.076147 L-cysteine + 0.015668 dATP + 0.016373 dCTP + 0.016373 dGTP + DNA replication + 0.02504 dTDP-L-rhamnose + 0.015668 dTTP + 0.0030965 FAD + 0.0030965 Fe2+ + 0.0030965 Fe3+ + 0.21909 L-glutamine + 0.21909 L-glutamate + 0.50987 Glycine + 0.0030965 Reduced glutathione + 0.13541 GTP + 35.5403 H2O + 0.079264 L-histidine + 0.2418 L-isoleucine + 0.0030965 potassium + 0.02504 KDO(2)-lipid IV(A) with laurate + 0.37539 L-leucine + 0.28544 L-lysine + 0.1278 L-methionine + 0.0030965 magnesium + 0.0030965 Mn2+ + 0.0030965 Menaquinone 8 + 0.0030965 NAD+ + 0.0030965 NADP+ + 0.010648 phosphatidylethanolamine (dioctadecanoyl, n-C18:0) + 0.010648 Phosphatidylethanolamine (14-methyl-hexadecanoyl, anteiso-C17) + 0.010648 Phosphatidylethanolamine (15-methyl-hexadecanoyl, iso-C17) + 0.010648 Phosphatidylglycerol (dioctadecanoyl, n-C18:0) + 0.010648 Phosphatidylglycerol (14-methyl-hexadecanoyl, anteiso-C17) + 0.010648 Phosphatidylglycerol (15-methyl-hexadecanoyl, iso-C17) + 0.15452 L-phenylalanine + 0.0030965 Protoheme + 0.18435 L-proline + Protein biosynthesis + 0.0030965 Putrescine + 0.0030965 Pyridoxal 5-phosphate + 0.0030965 Ubiquinone-8 + 0.0030965 Riboflavin + RNA transcription + 0.17946 L-serine + 0.0030965 Siroheme + 0.0030965 sulfate + 0.0030965 Spermidine + 0.0030965 5,6,7,8-Tetrahydrofolate + 0.0030965 Thiamine diphosphate + 0.21107 L-threonine + 0.047202 L-tryptophan + 0.12068 L-tyrosine + 0.025011 Undecaprenyl diphosphate + 0.090832 UTP + 0.35223 L-valine + 0.0030965 Zinc → 0.025011 Peptidoglycan polymer (n-1 subunits) + 40 ADP + 0.0030965 apoprotein + Produced biomass + 0.0030965 Cobinamide + 0.0030965 5,6-Dimethylbenzimidazole + 40 H+ + 39.9969 phosphate + 0.4846 Diphosphate | cytosol | - | - | -
flavin reductase (NAD) | H+ + NADH + Riboflavin → NAD+ + Reduced riboflavin | cytosol | 1.5.1.36, 1.5.1.41 | WAU_RS18080 | -
frdo | Reduced ferredoxin + NADP+ → Oxidized ferredoxin + H+ + NADPH | cytosol | 1.18.1.2 | WP_000796344.1 or WAU_RS00930 | -
hydrogen:ferredoxin oxidoreductase | Reduced ferredoxin → Oxidized ferredoxin + Hydrogen | cytosol | 1.12.7.2 | - | -
hydrogenase (ubiquinone-8: 2 protons), periplasmatic | Hydrogen [cytosol] + 2 H+ [cytosol] + Ubiquinone-8 [cytosol] → 2 H+ [periplasm] + Ubiquinol-8 [cytosol] | several | - | - | -
Hydrogenase (menaquinone8: 2 protons), periplasmatic | Hydrogen [cytosol] + 2 H+ [cytosol] + Menaquinone 8 [cytosol] → 2 H+ [periplasm] + Menaquinol 8 [cytosol] | several | - | - | -
Cytochrome oxidase, proton pump (Menaquinol), periplasmatic | 4 H+ [cytosol] + Menaquinol 8 [cytosol] + 0.5 O2 [cytosol] → H2O [cytosol] + 4 H+ [periplasm] + Menaquinone 8 [cytosol] | several | - | - | -
NADH dehydrogenase (menaquinone-8 & 0 protons) | H+ + Menaquinone 8 + NADH → Menaquinol 8 + NAD+ | cytosol | 1.6.5.3 | WP_001295966.1 or WAU_RS15375 | -
cytochrome oxidase bd (menaquinol-8: 2 protons), periplasmatic | 2 H+ [cytosol] + Menaquinol 8 [cytosol] + 0.5 O2 [cytosol] → H2O [cytosol] + 2 H+ [periplasm] + Menaquinone 8 [cytosol] | several | - | - | -
Dimethyl sulfoxide reductase (Menaquinol 8) | Dimethyl sulfoxide + Menaquinol 8 → Dimethyl sulfide + H2O + Menaquinone 8 | cytosol | 1.8.5.3 | (WAU_RS16320 or WAU_RS16315) and WAU_RS16305 and WAU_RS16310 | -
Dimethyl sulfoxide reductase (Menaquinol), periplasmatic | Dimethyl sulfoxide [periplasm] + Menaquinol 8 [cytosol] → Dimethyl sulfide [periplasm] + H2O [periplasm] + Menaquinone 8 [cytosol] | several | - | - | -
Ammonia-forming cytochrome c nitrite reductase, periplasmic (Menaquinol), periplasmatic | 2 H+ [periplasm] + 3 Menaquinol 8 [cytosol] + Nitrite [periplasm] → 2 H2O [periplasm] + 3 Menaquinone 8 [cytosol] + Ammonium [periplasm] | several | - | - | -
Nitrate reductase (Menaquinol-8), periplasmatic | 2 H+ [cytosol] + Menaquinol 8 [cytosol] + Nitrate [cytosol] → H2O [cytosol] + 2 H+ [periplasm] + Menaquinone 8 [cytosol] + Nitrite [cytosol] | several | - | - | -
Cytochrome c nitrite reductase | 6 Ferricytochrome c + 2 H2O + Ammonium ⇌ 6 Ferrocytochrome C + 8 H+ + Nitrite | cytosol | 1.7.2.2 | WAU_RS23015 or WAU_RS26425 | -
Respiratory nitrate reductase, periplasmic (Menaquinol), periplasmatic | Menaquinol 8 [cytosol] + Nitrate [periplasm] → H2O [periplasm] + Menaquinone 8 [cytosol] + Nitrite [periplasm] | several | - | - | -
Ammonia-forming cytochrome c nitrite reductase, periplasmic (Ubiquinol), periplasmatic | 2 H+ [periplasm] + Nitrite [periplasm] + 3 Ubiquinol-8 [cytosol] → 2 H2O [periplasm] + Ammonium [periplasm] + 3 Ubiquinone-8 [cytosol] | several | - | - | -
Trimethylamine N-oxide reductase (menaquinol 8) | H+ + Menaquinol 8 + Trimethylamine N-oxide → H2O + Menaquinone 8 + trimethylamine | cytosol | 1.6.6.9 | (WAU_RS16320 or WAU_RS16315) and WAU_RS16305 and WAU_RS16310 | -
Trimethylamine N-oxide reductase menaquinol 8 (extracellular) irreversible, periplasmatic | H+ [periplasm] + Menaquinol 8 [cytosol] + Trimethylamine N-oxide [periplasm] → H2O [periplasm] + Menaquinone 8 [cytosol] + trimethylamine [periplasm] | several | - | - | -
Trimethylamine N-oxide reductase demethylmenaquinol 8 (extracellular), periplasmatic | 2-Demethylmenaquinol 8 [cytosol] + H+ [periplasm] + Trimethylamine N-oxide [periplasm] ⇌ 2-Demethylmenaquinone 8 [cytosol] + H2O [periplasm] + trimethylamine [periplasm] | several | - | - | -
Hydrogenase (Demethylmenaquinone-8: 2 protons) | 2-Demethylmenaquinone 8 + Hydrogen → 2-Demethylmenaquinol 8 | cytosol | 1.12.99.6 | (WAU_RS05555 or WAU_RS15980) and (WAU_RS05570 or WAU_RS15975) | -
Dimethyl sulfoxide reductase (Demethylmenaquinol 8) | 2-Demethylmenaquinol 8 + Dimethyl sulfoxide → 2-Demethylmenaquinone 8 + Dimethyl sulfide + H2O | cytosol | 1.8.5.3 | WAU_RS16305 and WAU_RS16310 and (WAU_RS16320 or WAU_RS16315) | -
NADH dehydrogenase (demethylmenaquinone-8 & 0 protons) | 2-Demethylmenaquinone 8 + H+ + NADH → 2-Demethylmenaquinol 8 + NAD+ | cytosol | 1.6.5.3 | WAU_RS15375 or WP_001295966.1 | -
Dimethyl sulfoxide reductase (2-demethylmenaquinone), periplasmatic | 2-Demethylmenaquinol 8 [cytosol] + Dimethyl sulfoxide [periplasm] → 2-Demethylmenaquinone 8 [cytosol] + Dimethyl sulfide [periplasm] + H2O [periplasm] | several | - | - | -
Trimethylamine N-oxide reductase (demethylmenaquinol 8) | 2-Demethylmenaquinol 8 + H+ + Trimethylamine N-oxide → 2-Demethylmenaquinone 8 + H2O + trimethylamine | cytosol | 1.6.6.9 | (WAU_RS16320 or WAU_RS16315) and WAU_RS16310 and WAU_RS16305 | -
NADH dehydrogenase (ubiquinone-8 ) | H+ + NADH + Ubiquinone-8 → NAD+ + Ubiquinol-8 | cytosol | 1.6.5.3 | WAU_RS15375 or WP_001295966.1 | -
NADH dehydrogenase (ubiquinone-8 & 3.5 protons), periplasmatic | 4.5 H+ [cytosol] + NADH [cytosol] + Ubiquinone-8 [cytosol] → 3.5 H+ [periplasm] + NAD+ [cytosol] + Ubiquinol-8 [cytosol] | several | - | - | -
Nitrate reductase (Ubiquinol-8), periplasmatic | 2 H+ [cytosol] + Nitrate [cytosol] + Ubiquinol-8 [cytosol] → H2O [cytosol] + 2 H+ [periplasm] + Nitrite [cytosol] + Ubiquinone-8 [cytosol] | several | - | - | -
Respiratory nitrate reductase, periplasmic (Ubiquinol), periplasmatic | Nitrate [periplasm] + Ubiquinol-8 [cytosol] → H2O [periplasm] + Nitrite [periplasm] + Ubiquinone-8 [cytosol] | several | - | - | -
sn-glycerol 3-phosphate:quinone oxidoreductase | Glycerol 3-phosphate + Chinone ⇌ Dihydroxyacetone phosphate + Hydroquinone | cytosol | - | WP_000448161.1 | -

Genes: WAU_RS16320, WAU_RS16315, WAU_RS16305, WAU_RS16310, WP_000055976.1, WAU_RS16130, WAU_RS16965, WAU_RS18080, WP_000796344.1, WAU_RS00930, WAU_RS05555, WAU_RS15980, WAU_RS05570, WAU_RS15975, WP_001295966.1, WAU_RS15375, WAU_RS23015, WAU_RS26425, WP_000448161.1